Phenylalanine, tyrosine and tryptophan biosynthesis in Streptomyces cattleya (strain ATCC 35852 / DSM 46488 / JCM 4925 / NBRC 14057 / NRRL 8057)
Subsystem of Path2Models BMID000000140354, a genome-scale metabolic model of Streptomyces cattleya (strain ATCC 35852 / DSM 46488 / JCM 4925 / NBRC 14057 / NRRL 8057). It holds 29 reactions and 52 genes.
The model assigns no subsystems; reactions are grouped by the KEGG pathway of their KEGG reaction, so a group may be only a fragment of its pathway. Arrows are two-way because the pipeline did not curate directions.

1. L-serine hydro-lyase [adding 1-C-(indol-3-yl)glycerol 3-phosphate; L-tryptophan and glyceraldehyde-3-phosphate-forming] (MNXR5139_i), EC 4.2.1.20
   H2O + D-glyceraldehyde 3-phosphate + L-tryptophan zwitterion <=> L-serine + (1S,2R)-1-C-(indol-3-yl)glycerol 3-phosphate(2-)  (intracellular)
   Genes: SCAT_1156 or SCAT_1157 or MetaCyc_GJCM_1151_MONOMER

2. (1S,2R)-1-C-(indol-3-yl)glycerol 3-phosphate D-glyceraldehyde-3-phosphate-lyase (MNXR5141_i), EC 4.1.2.8, 4.2.1.20
   indole + D-glyceraldehyde 3-phosphate <=> (1S,2R)-1-C-(indol-3-yl)glycerol 3-phosphate(2-)  (intracellular)
   Genes: SCAT_1156 or MetaCyc_GJCM_1150_MONOMER or MetaCyc_GJCM_1151_MONOMER

3. 1-(2-Carboxyphenylamino)-1-deoxy-D-ribulose-5-phosphate carboxy-lyase(cyclizing) (MNXR3091_i), EC 4.1.1.48
   H(+) + 1-(2-carboxylatophenylamino)-1-deoxy-D-ribulose 5-phosphate(3-) <=> CO(2) + H2O + (1S,2R)-1-C-(indol-3-yl)glycerol 3-phosphate(2-)  (intracellular)
   Genes: SCAT_1159 or MetaCyc_GJCM_1153_MONOMER

4. prephenate hydro-lyase (decarboxylating; phenylpyruvate-forming) (MNXR4404_i), EC 1.3.1.12, 4.2.1.51, 4.2.1.91
   H(+) + prephenate <=> CO(2) + H2O + keto-phenylpyruvate  (intracellular)
   Genes: SCAT_4965 or SCAT_3020 or MetaCyc_GJCM_3040_MONOMER

5. L-arogenate hydro-lyase (decarboxylating; L-phenylalanine-forming) (MNXR8552_i), EC 4.2.1.51, 4.2.1.91
   H(+) + L-arogenate(1-) <=> CO(2) + H2O + L-phenylalanine  (intracellular)
   Genes: SCAT_4965 or SCAT_3020

6. Prephenate:NAD+ oxidoreductase(decarboxylating) (MNXR4402_i), EC 1.3.1.12, 1.3.1.43, 1.3.1.52
   prephenate + NAD(+) <=> NADH(2-) + CO(2) + 3-(4-hydroxyphenyl)pyruvate  (intracellular)
   Genes: SCAT_0961 or MetaCyc_GJCM_960_MONOMER

7. L-tyrosine:2-oxoglutarate aminotransferase (MNXR32524_i), EC 2.6.1.1, 2.6.1.5, 2.6.1.57, 2.6.1.9
   2-oxoglutarate + L-tyrosine zwitterion <=> 3-(4-hydroxyphenyl)pyruvate + L-glutamate  (intracellular)
   Genes: SCAT_4896 or SCAT_0189 or SCAT_1056 or SCAT_1173 or SCAT_3188 or MetaCyc_GJCM_189_MONOMER or MetaCyc_GJCM_3212_MONOMER

8. Prephenate:NADP+ oxidoreductase(decarboxylating) (MNXR4403_i), EC 1.3.1.13, 1.3.1.43
   CO(2) + 3-(4-hydroxyphenyl)pyruvate + NADPH <=> NADP(+) + prephenate  (intracellular)
   Genes: SCAT_0961 or MetaCyc_GJCM_960_MONOMER

9. Shikimate:NADP+ 3-oxidoreductase (MNXR55917_i), EC 1.1.1.25, 1.1.1.282
   H(+) + NADPH + 3-Dehydroshikimate <=> NADP(+) + shikimate  (intracellular)
   Genes: SCAT_5326 or MetaCyc_GJCM_5374_MONOMER

10. ATP:shikimate 3-phosphotransferase (MNXR4842_i), EC 2.7.1.71
   H(+) + 3-phosphoshikimate + ADP <=> ATP + shikimate  (intracellular)
   Genes: SCAT_5328 or MetaCyc_GJCM_5376_MONOMER

11. Shikimate:pyrroloquinoline-quinone 3-oxidoreductase (MNXR59365_i), EC 1.1.5.8, 1.1.99.25
   3-Dehydroshikimate + pyrroloquinoline quinol(3-) <=> pyrroloquinoline quinone + shikimate  (intracellular)
   Genes: SCAT_5326

12. shikimate:NAD+ 3-oxidoreductase (MNXR56274_i), EC 1.1.1.-, 1.1.1.25, 1.1.1.282
   H(+) + NADH(2-) + 3-Dehydroshikimate <=> shikimate + NAD(+)  (intracellular)
   Genes: SCAT_5326

13. L-phenylalanine:NAD+ oxidoreductase (deaminating) (MNXR7121_i), EC 1.4.1.20, 1.4.1.9
   H2O + NAD(+) + L-phenylalanine <=> H(+) + NADH(2-) + NH4(+) + keto-phenylpyruvate  (intracellular)
   Genes: SCAT_0189 or SCAT_1056 or SCAT_1173 or SCAT_3188 or SCAT_4896

14. chorismate pyruvate-lyase (amino-accepting; anthranilate-forming) (MNXR729_i), EC 4.1.3.27
   H(+) + anthranilate + H2O + pyruvate <=> NH4(+) + chorismate(2-)  (intracellular)
   Genes: SCAT_1164

15. 5-O-(1-Carboxyvinyl)-3-phosphoshikimate phosphate-lyase (chorismate-forming) (MNXR1160_i), EC 4.2.3.5
   chorismate(2-) + phosphate <=> 5-O-(1-carboxylatovinyl)-3-phosphonatoshikimate  (intracellular)
   Genes: SCAT_5327 or MetaCyc_GJCM_5375_MONOMER

16. Phosphoenolpyruvate:3-phosphoshikimate 5-O-(1-carboxyvinyl)-transferase (MNXR4464_i), EC 2.5.1.19
   3-phosphoshikimate + phosphoenolpyruvate <=> 5-O-(1-carboxylatovinyl)-3-phosphonatoshikimate + phosphate  (intracellular)
   Genes: SCAT_4077 or SCAT_4580 or MetaCyc_GJCM_4112_MONOMER or MetaCyc_GJCM_4618_MONOMER

17. Chorismate pyruvate-lyase (amino-accepting) (MNXR32743_i), EC 4.1.3.27
   H(+) + anthranilate + pyruvate + L-glutamate <=> chorismate(2-) + L-glutamine zwitterion  (intracellular)
   Genes: SCAT_1164 or MetaCyc_GJCM_1158_MONOMER or MetaCyc_GJCM_1241_MONOMER

18. Chorismate pyruvatemutase (MNXR1159_i), EC 5.4.99.5
   chorismate(2-) <=> prephenate  (intracellular)
   Genes: SCAT_0756 or SCAT_1863 or SCAT_3677 or MetaCyc_GJCM_757_MONOMER or MetaCyc_GJCM_1872_MONOMER or MetaCyc_GJCM_2689_MONOMER

19. L-Phenylalanine:oxygen oxidoreductase (deaminating) (MNXR10200_i), EC 1.4.3.2
   H2O + dioxygen + L-phenylalanine <=> NH4(+) + keto-phenylpyruvate + hydrogen peroxide  (intracellular)
   Genes: SCAT_0189 or SCAT_1056 or SCAT_1173 or SCAT_3188 or SCAT_4896

20. L-Tyrosine:oxygen oxidoreductase (deaminating) (MNXR14134_i), EC 1.4.3.2
   H(+) + H2O + dioxygen + L-tyrosine zwitterion <=> H(+) + NH4(+) + 3-(4-hydroxyphenyl)pyruvate + hydrogen peroxide  (intracellular)
   Genes: SCAT_0189 or SCAT_1056 or SCAT_1173 or SCAT_3188 or SCAT_4896

21. L-tyrosine:pyruvate aminotransferase (MNXR18726_i), EC 2.6.1.58
   pyruvate + L-tyrosine zwitterion <=> 3-(4-hydroxyphenyl)pyruvate + L-alanine zwitterion  (intracellular)
   Genes: SCAT_0189 or SCAT_1056 or SCAT_1173 or SCAT_3188 or SCAT_4896

22. L-phenylalanine:pyruvate aminotransferase (MNXR8072_i), EC 2.6.1.58
   pyruvate + L-phenylalanine <=> keto-phenylpyruvate + L-alanine zwitterion  (intracellular)
   Genes: SCAT_0189 or SCAT_1056 or SCAT_1173 or SCAT_3188 or SCAT_4896

23. L-Phenylalanine:2-oxoglutarate aminotransferase (MNXR32168_i), EC 2.6.1.1, 2.6.1.24, 2.6.1.42, 2.6.1.5, 2.6.1.57, 2.6.1.58, 2.6.1.60, 2.6.1.7, 2.6.1.9
   2-oxoglutarate + L-phenylalanine <=> keto-phenylpyruvate + L-glutamate  (intracellular)
   Genes: SCAT_0189 or SCAT_1056 or SCAT_1173 or SCAT_3188 or SCAT_4896 or MetaCyc_GJCM_189_MONOMER or MetaCyc_GJCM_3212_MONOMER or MetaCyc_GJCM_7309_MONOMER or MetaCyc_GJCM_1056_MONOMER or MetaCyc_GJCM_3589_MONOMER or MetaCyc_GJCM_4562_MONOMER

24. L-serine hydro-lyase (adding indole; L-tryptophan-forming) (MNXR5140_i), EC 4.2.1.122, 4.2.1.20
   H2O + L-tryptophan zwitterion <=> indole + L-serine  (intracellular)
   Genes: SCAT_1157 or SCAT_1156 or MetaCyc_GJCM_1151_MONOMER

25. Phosphoenolpyruvate:D-erythrose-4-phosphate C-(1-carboxyvinyl)transferase (phosphate hydrolysing, 2-carboxy-2-oxoethyl-forming) (MNXR1486_i), EC 2.5.1.54, 4.1.2.15
   H2O + D-erythrose 4-phosphate(2-) + phosphoenolpyruvate <=> 7-phospho-2-dehydro-3-deoxy-D-arabino-heptonate + phosphate  (intracellular)
   Genes: SCAT_1237 or MetaCyc_GJCM_1232_MONOMER or MetaCyc_GJCM_5538_MONOMER

26. 2-Dehydro-3-deoxy-D-arabino-heptonate 7-phosphate phosphate-lyase (cyclyzing) (MNXR1594_i), EC 4.2.3.4, 4.6.1.3
   (-)-3-dehydroquinate + phosphate <=> 7-phospho-2-dehydro-3-deoxy-D-arabino-heptonate  (intracellular)
   Genes: SCAT_5329 or MetaCyc_GJCM_5377_MONOMER

27. N-(5-Phospho-D-ribosyl)anthranilate:pyrophosphate phosphoribosyl-transferase (MNXR55047_i), EC 2.4.2.18
   anthranilate + 5-phosphoribosyl diphosphate <=> diphosphate(3-) + N-(5-phosphonato-beta-D-ribosyl)anthranilate  (intracellular)
   Genes: SCAT_1271 or MetaCyc_GJCM_1267_MONOMER

28. N-(5-Phospho-beta-D-ribosyl)anthranilate ketol-isomerase (MNXR4422_i), EC 5.3.1.24
   N-(5-phosphonato-beta-D-ribosyl)anthranilate <=> 1-(2-carboxylatophenylamino)-1-deoxy-D-ribulose 5-phosphate(3-)  (intracellular)
   Genes: SCAT_1169 or MetaCyc_GJCM_1153_MONOMER

29. 3-Dehydroquinate hydro-lyase (MNXR55233_i), EC 4.2.1.10
   H2O + 3-Dehydroshikimate <=> (-)-3-dehydroquinate  (intracellular)
   Genes: SCAT_5330 or MetaCyc_GJCM_2659_MONOMER or MetaCyc_GJCM_5378_MONOMER

Genes: SCAT_1156, SCAT_1157, MetaCyc_GJCM_1151_MONOMER, SCAT_4896, SCAT_0189, SCAT_1056, SCAT_1173, SCAT_3188, MetaCyc_GJCM_189_MONOMER, MetaCyc_GJCM_3212_MONOMER, MetaCyc_GJCM_7309_MONOMER, MetaCyc_GJCM_1056_MONOMER, MetaCyc_GJCM_3589_MONOMER, MetaCyc_GJCM_4562_MONOMER, SCAT_1237, MetaCyc_GJCM_1232_MONOMER, MetaCyc_GJCM_5538_MONOMER, SCAT_5327, MetaCyc_GJCM_5375_MONOMER, MetaCyc_GJCM_1150_MONOMER, SCAT_1159, MetaCyc_GJCM_1153_MONOMER, SCAT_1169, SCAT_1271, MetaCyc_GJCM_1267_MONOMER, SCAT_1164, MetaCyc_GJCM_1158_MONOMER, MetaCyc_GJCM_1241_MONOMER, SCAT_0756, SCAT_1863, SCAT_3677, MetaCyc_GJCM_757_MONOMER, MetaCyc_GJCM_1872_MONOMER, MetaCyc_GJCM_2689_MONOMER, SCAT_4965, SCAT_3020, MetaCyc_GJCM_3040_MONOMER, SCAT_0961, MetaCyc_GJCM_960_MONOMER, SCAT_4077, SCAT_4580, MetaCyc_GJCM_4112_MONOMER, MetaCyc_GJCM_4618_MONOMER, SCAT_5328, MetaCyc_GJCM_5376_MONOMER, SCAT_5326, MetaCyc_GJCM_5374_MONOMER, SCAT_5330, MetaCyc_GJCM_2659_MONOMER, MetaCyc_GJCM_5378_MONOMER, SCAT_5329, MetaCyc_GJCM_5377_MONOMER